699034.5 (emmamglass/PATHGENN): Glutathione metabolism
Organism: Clostridioides difficile BI1
8 reactions and 10 genes.
The model file names no subsystems; reactions are grouped by the subsystem or pathway that their identifiers have in BiGG, VMH, KEGG or MetaCyc, so a group may be only a fragment of its pathway.
Identifiers like hpaz:K756_11830 are KEGG genes, often of other species, which seem to stand in for this genome's matching genes.

reaction | equation | compartment | EC | gene rule | PMID
rxn11997_c: (5-Glutamyl)-peptide:amino-acid 5-glutamyltransferase | R-S-Glutathione + H2O ⇌ R-S-Cysteinylglycine + L-Glutamate | cytosol | 2.3.2.2 | hpaz:K756_11830 or cdf:CD630_15340 | -
rxn33431_c: Glutathione Gamma-Glutamylaminopeptidase | H2O + GSH ⇌ L-Glutamate + Cys-Gly | cytosol | 2.3.2.2, 3.4.19.13 | hpaz:K756_11830 or cdf:CD630_15340 | -
rxn05952_c: Glutathione:L-Amino-Acid 5-Glutamyltransferase | L-Amino acid + GSH ⇌ (5-L-Glutamyl)-L-amino acid + Cys-Gly | cytosol | 2.3.2.2 | hpaz:K756_11830 or cdf:CD630_15340 | -
rxn32991_c: L-cysteinylglycine dipeptidase | H2O + Cys-Gly ⇌ Glycine + L-Cysteine | cytosol | 3.4.11.1, 3.4.11.2, 3.4.11.23 | ise:JBKA6_1364 or cdc:CD196_1162 or cdf:CD630_07080 or fla:SY85_08705 or cdf:CD630_13000 | -
rxn31689_c: Cytosol Aminopeptidase | H2O + R-S-Cysteinylglycine ⇌ R-S-Alanine + Glycine | cytosol | 3.4.11.1, 3.4.11.2, 3.4.11.23 | ise:JBKA6_1364 or cdc:CD196_1162 or cdf:CD630_07080 or fla:SY85_08705 or cdf:CD630_13000 | -
rxn12049_c: S-adenosylmethioninamine:cadaverine 3-aminopropyltransferase | Cadaverine + S-Adenosylmethioninamine ⇌ Aminopropylcadaverine + H+ + 5-Methylthioadenosine | cytosol | 2.5.1.16 | cdf:CD630_08900 | -
rxn33349_c: GLUTATHIONE PEROXIDASE 6 | H2O2 + 2 GSH → 2 H2O + Oxidized glutathione | cytosol | 1.11.1.9 | hyh:D3Y59_01250 | -
rxn32133_c: Glutathione Reductase (Nadph) | NADPH + H+ + Oxidized glutathione ⇌ NADP + 2 GSH | cytosol | 1.6.4.2, 1.8.1.7 | llm:llmg_2331 | -